Galactose metabolism in Barnesiella intestinihominis (metagenomic species pangenome msp_0059)
Subsystem of Gut microbiome atlas model msp_0059, a genome-scale metabolic model of Barnesiella intestinihominis (metagenomic species pangenome msp_0059). It holds 18 reactions.
The model file names no subsystems; reactions are grouped by the subsystem or pathway that their identifiers have in BiGG, VMH, KEGG or MetaCyc, so a group may be only a fragment of its pathway.

1. UDPglucose 4-epimerase (rxn00214), EC 5.1.3.2
   UDP-glucose <-> UDP-galactose  (cytosol)

2. UDP-D-galactopyranose furanomutase (rxn00358), EC 5.4.99.9
   UDP-galactose <-> UDP-D-galacto-1,4-furanose  (cytosol)

3. Galactosylglycerol galactohydrolase (rxn00819), EC 3.2.1.22
   H2O + Galactosylglycerol -> Glycerol + Galactose  (cytosol)

4. ATP:D-galactose 1-phosphotransferase (rxn00808), EC 2.7.1.6
   ATP + Galactose -> ADP + D-Galactose 1-phosphate  (cytosol)

5. 1-alpha-D-Galactosyl-myo-inositol galactohydrolase (rxn00890), EC 3.2.1.22
   H2O + Galactinol -> Galactose + L-Inositol  (cytosol)

6. Epimelibiose galactohydrolase (rxn00977), EC 3.2.1.22
   H2O + Epimelibiose -> Galactose + D-Mannose  (cytosol)

7. Melibiitol galactohydrolase (rxn02093), EC 3.2.1.22
   H2O + Melibiitol -> Galactose + Sorbitol  (cytosol)

8. D-Galactose 6-phosphate ketol-isomerase (rxn02318), EC 5.3.1.26
   6-Phospho-D-galactose <-> D-Tagatose 6-phosphate  (cytosol)

9. ATP:D-tagatose-6-phosphate 1-phosphotransferase (rxn02314), EC 2.7.1.11, 2.7.1.144, 2.7.1.145, 2.7.1.56
   ATP + D-Tagatose 6-phosphate -> ADP + D-Tagatose 1,6-biphosphate  (cytosol)

10. D-Tagatose 1,6-bisphosphate triosephosphate lyase (rxn00787), EC 4.1.2.40
   D-Tagatose 1,6-biphosphate <-> Glycerone-phosphate + Glyceraldehyde3-phosphate  (cytosol)

11. ITP:D-Tagatose 6-phosphate 1-phosphotransferase (rxn02317), EC 2.7.1.11
   ITP + D-Tagatose 6-phosphate <-> IDP + D-Tagatose 1,6-biphosphate  (cytosol)

12. CTP:D-Tagatose 6-phosphate 1-phosphotransferase (rxn02315), EC 2.7.1.11
   CTP + D-Tagatose 6-phosphate -> CDP + D-Tagatose 1,6-biphosphate  (cytosol)

13. UTP:D-Tagatose 6-phosphate 1-phosphotransferase (rxn02316), EC 2.7.1.11
   UTP + D-Tagatose 6-phosphate -> UDP + D-Tagatose 1,6-biphosphate  (cytosol)

14. a-galactosidase (stachyose) (rxn02596), EC 3.2.1.22
   H2O + Stachyose -> Galactose + Melitose  (cytosol)

15. Raffinose galactohydrolase (rxn00818), EC 3.2.1.22
   H2O + Melitose -> Sucrose + Galactose  (cytosol)

16. alpha-D-Glucoside glucohydrolase (rxn00575), EC 3.2.1.20, 3.2.1.26, 3.2.1.48
   H2O + Sucrose -> D-Glucose + D-Fructose  (cytosol)

17. rxn03838, EC 3.2.1.22
   H2O + Manninotriose -> Galactose + Melibiose  (cytosol)

18. alpha-D-Glucoside glucohydrolase (rxn00817), EC 3.2.1.20, 3.2.1.22
   H2O + Melibiose -> D-Glucose + Galactose  (cytosol)